Metabolic pathways - Nocardia terpenica (part 6 of 11)
KEGG pathway ntp01100
Organism: Nocardia terpenica (Prokaryotes > Bacteria > Actinomycetota > Nocardia)
The steps and any description are KEGG's general ones. This genome's genes are matched to them by orthology.

## F420 biosynthesis, archaea (module M00378, partly present)
1. 5-Amino-6-(1-D-ribitylamino)uracil <=> 5-Amino-5-(4-hydroxybenzyl)-6-(D-ribitylimino)-5,6-dihydrouracil. 5-Amino-6-(1-D-ribitylamino)uracil + L-Tyrosine + S-Adenosyl-L-methionine <=> 5-Amino-5-(4-hydroxybenzyl)-6-(D-ribitylimino)-5,6-dihydrouracil + Iminoglycine + L-Methionine + 5'-Deoxyadenosine (R12161, EC 2.5.1.147). Catalysed by FO synthase: fbiC (CRH09_33525).
2. 5-Amino-5-(4-hydroxybenzyl)-6-(D-ribitylimino)-5,6-dihydrouracil <=> 7,8-Didemethyl-8-hydroxy-5-deazariboflavin. 5-Amino-5-(4-hydroxybenzyl)-6-(D-ribitylimino)-5,6-dihydrouracil + S-Adenosyl-L-methionine <=> 7,8-Didemethyl-8-hydroxy-5-deazariboflavin + Ammonia + L-Methionine + 5'-Deoxyadenosine (R12162, EC 4.3.1.32). Catalysed by FO synthase: fbiC.
3. New starting compound: (2S)-2-Phospholactate <=> (2S)-Lactyl-2-diphospho-5'-guanosine. (2S)-2-Phospholactate + GTP <=> (2S)-Lactyl-2-diphospho-5'-guanosine + Diphosphate (R09397, EC 2.7.7.68). Catalysed by 2-phospho-L-lactate/phosphoenolpyruvate guanylyltransferase: cofC (CRH09_28310).
4. (2S)-Lactyl-2-diphospho-5'-guanosine + 7,8-Didemethyl-8-hydroxy-5-deazariboflavin <=> Coenzyme F420-0. 7,8-Didemethyl-8-hydroxy-5-deazariboflavin + (2S)-Lactyl-2-diphospho-5'-guanosine <=> Coenzyme F420-0 + GMP (R09398, EC 2.7.8.28). Catalysed by LPPG:FO 2-phospho-L-lactate transferase: CRH09_32620.
5. Coenzyme F420-0 <=> Coenzyme F420-1. Coenzyme F420-0 + GTP + L-Glutamate <=> Coenzyme F420-1 + GDP + Orthophosphate (R09399, EC 6.3.2.31). Catalysed by dehydro coenzyme F420 reductase / coenzyme F420-0:L-glutamate ligase / coenzyme F420-1:gamma-L-glutamate ligase: CRH09_32615.
6. Coenzyme F420-1 <=> Coenzyme F420. Coenzyme F420-1 + GTP + L-Glutamate <=> Coenzyme F420 + GDP + Orthophosphate (R09400, EC 6.3.2.34). Catalysed by dehydro coenzyme F420 reductase / coenzyme F420-0:L-glutamate ligase / coenzyme F420-1:gamma-L-glutamate ligase: CRH09_32615.

## Thiamine biosynthesis, prokaryotes, AIR (+ DXP/glycine) => TMP/TPP (module M00895, partly present)
1. Sulfur-carrier protein <=> Adenylyl-[sulfur-carrier protein]. Reaction R07459. No gene is listed for this step.
2. Adenylyl-[sulfur-carrier protein] <=> Thiocarboxy-[sulfur-carrier protein]. Reaction R07461. No gene is listed for this step.
3. New starting compound: Glycine <=> Iminoglycine. Glycine + Oxygen <=> Iminoglycine + Hydrogen peroxide (R07463, EC 1.4.3.19). Catalysed by glycine oxidase: thiO (CRH09_37735).
4. 1-Deoxy-D-xylulose 5-phosphate + Iminoglycine + Thiocarboxy-[sulfur-carrier protein] <=> 2-[(2R,5Z)-2-Carboxy-4-methylthiazol-5(2H)-ylidene]ethyl phosphate. 1-Deoxy-D-xylulose 5-phosphate + Iminoglycine + Thiocarboxy-[sulfur-carrier protein] <=> 2-[(2R,5Z)-2-Carboxy-4-methylthiazol-5(2H)-ylidene]ethyl phosphate + Sulfur-carrier protein + 2 H2O (R10247, EC 2.8.1.10). Catalysed by thiazole synthase: thiG (CRH09_37725).
5. 2-[(2R,5Z)-2-Carboxy-4-methylthiazol-5(2H)-ylidene]ethyl phosphate <=> 2-(2-Carboxy-4-methylthiazol-5-yl)ethyl phosphate. Reaction R09977. No gene is listed for this step.
6. New starting compound: Aminoimidazole ribotide <=> 4-Amino-2-methyl-5-(phosphooxymethyl)pyrimidine. Aminoimidazole ribotide + S-Adenosyl-L-methionine <=> 4-Amino-2-methyl-5-(phosphooxymethyl)pyrimidine + 5'-Deoxyadenosine + L-Methionine + Formate + CO (R03472, EC 4.1.99.17). Catalysed by phosphomethylpyrimidine synthase: CRH09_14555, CRH09_37650.
7. 4-Amino-2-methyl-5-(phosphooxymethyl)pyrimidine <=> 4-Amino-5-hydroxymethyl-2-methylpyrimidine diphosphate. ATP + 4-Amino-2-methyl-5-(phosphooxymethyl)pyrimidine <=> ADP + 4-Amino-5-hydroxymethyl-2-methylpyrimidine diphosphate (R04509, EC 2.7.4.7). Catalysed by hydroxymethylpyrimidine/phosphomethylpyrimidine kinase: thiD (CRH09_37660).
8. 4-Amino-5-hydroxymethyl-2-methylpyrimidine diphosphate + 2-(2-Carboxy-4-methylthiazol-5-yl)ethyl phosphate <=> Thiamin monophosphate. 4-Amino-5-hydroxymethyl-2-methylpyrimidine diphosphate + 2-(2-Carboxy-4-methylthiazol-5-yl)ethyl phosphate <=> Thiamin monophosphate + Diphosphate + CO2 (R10712, EC 2.5.1.3). Catalysed by thiamine-phosphate pyrophosphorylase: CRH09_37740.
9. Thiamin monophosphate <=> Thiamin diphosphate. ATP + Thiamin monophosphate <=> ADP + Thiamin diphosphate (R00617, EC 2.7.4.16). Catalysed by thiamine-monophosphate kinase: CRH09_28290.

## Mycolic acid biosynthesis, meromycolic acid + alpha-carboxyacyl-CoA + trehalose => TMM => TDM/mAGP/GMM (module M00887, partly present)
1. Very-long-chain acyl-CoA <=> Very-long-chain alpha-carboxyacyl-CoA. ATP + Very-long-chain acyl-CoA + HCO3- <=> ADP + Orthophosphate + Very-long-chain alpha-carboxyacyl-CoA (R13256, EC 6.4.1.-). Catalysed by acetyl-CoA/propionyl-CoA/long-chain acyl-CoA carboxylase, biotin carboxylase, biotin carboxyl carrier protein: CRH09_06545; long-chain acyl-CoA carboxylase carboxyl transferase subunit: CRH09_00840; propionyl-CoA/long-chain acyl-CoA carboxylase carboxyl transferase subunit: CRH09_06520.
2. New starting compound: Meromycolic acid <=> Meromycoloyl-[acp Pks13]. ATP + Meromycolic acid + Acyl-carrier protein <=> AMP + Diphosphate + Meromycoloyl-[acp Pks13] (R13274, EC 6.2.1.-). Catalysed by fatty acyl-AMP ligase FadD32: CRH09_00830, CRH09_07580.
3. Meromycoloyl-[acp Pks13] + Very-long-chain alpha-carboxyacyl-CoA + alpha,alpha-Trehalose <=> Trehalose mycolic-beta-ketoester. Meromycoloyl-[acp] + Very-long-chain alpha-carboxyacyl-CoA + alpha,alpha-Trehalose <=> Trehalose mycolic-beta-ketoester + CoA + CO2 + Acyl-carrier protein (R13275). Catalysed by polyketide synthase 13: CRH09_00835.
4. Trehalose mycolic-beta-ketoester <=> Trehalose monomycolate. Trehalose monomycolate + NADP+ <=> Trehalose mycolic-beta-ketoester + NADPH + H+ (R13276). Catalysed by mycolic acid reductase: CRH09_09180.
5. Trehalose monomycolate <=> Trehalose dimycolate. 2 Trehalose monomycolate <=> alpha,alpha-Trehalose + Trehalose dimycolate (R13277, EC 2.3.1.122). Catalysed by diacylglycerol O-acyltransferase / trehalose O-mycolyltransferase / mycolyltransferase Ag85: CRH09_00130, CRH09_00790, CRH09_00795, CRH09_00800, CRH09_00805, CRH09_04960, CRH09_05020, CRH09_14050, CRH09_20880, CRH09_21385, CRH09_21590, CRH09_23695, CRH09_24885, CRH09_26485, CRH09_29610, CRH09_32185.
6. From the product of step 4: Trehalose monomycolate <=> mAGP. Trehalose monomycolate + AGP <=> alpha,alpha-Trehalose + mAGP (R13278, EC 2.3.1.-). Catalysed by diacylglycerol O-acyltransferase / trehalose O-mycolyltransferase / mycolyltransferase Ag85: CRH09_00130, CRH09_00790, CRH09_00795, CRH09_00800, CRH09_00805, CRH09_04960, CRH09_05020, CRH09_14050, CRH09_20880, CRH09_21385, CRH09_21590, CRH09_23695, CRH09_24885, CRH09_26485, CRH09_29610, CRH09_32185.
7. From the product of step 4: Trehalose monomycolate + D-Glucose <=> Glucose monomycolate. Trehalose monomycolate + D-Glucose <=> alpha,alpha-Trehalose + Glucose monomycolate (R13280, EC 2.3.1.-). Catalysed by diacylglycerol O-acyltransferase / trehalose O-mycolyltransferase / mycolyltransferase Ag85: CRH09_00130, CRH09_00790, CRH09_00795, CRH09_00800, CRH09_00805, CRH09_04960, CRH09_05020, CRH09_14050, CRH09_20880, CRH09_21385, CRH09_21590, CRH09_23695, CRH09_24885, CRH09_26485, CRH09_29610, CRH09_32185.

## Shikimate pathway, phosphoenolpyruvate + erythrose-4P => chorismate (module M00022, partly present)
1. Phosphoenolpyruvate + D-Erythrose 4-phosphate <=> 2-Dehydro-3-deoxy-D-arabino-heptonate 7-phosphate. Phosphoenolpyruvate + D-Erythrose 4-phosphate + H2O <=> 2-Dehydro-3-deoxy-D-arabino-heptonate 7-phosphate + Orthophosphate (R01826, EC 2.5.1.54). Catalysed by 3-deoxy-7-phosphoheptulonate synthase: CRH09_04025, CRH09_09660, CRH09_12560; 3-deoxy-7-phosphoheptulonate synthase: CRH09_09120.
2. 2-Dehydro-3-deoxy-D-arabino-heptonate 7-phosphate <=> 3-Dehydroquinate. 2-Dehydro-3-deoxy-D-arabino-heptonate 7-phosphate <=> 3-Dehydroquinate + Orthophosphate (R03083, EC 4.2.3.4). Catalysed by 3-dehydroquinate synthase: CRH09_22575.
3. 3-Dehydroquinate <=> 3-Dehydroshikimate. 3-Dehydroquinate <=> 3-Dehydroshikimate + H2O (R03084, EC 4.2.1.10). Catalysed by 3-dehydroquinate dehydratase II: aroQ (CRH09_38620).
4. 3-Dehydroshikimate <=> Shikimate. Reaction R02413. No gene is listed for this step.
5. Shikimate <=> Shikimate 3-phosphate. Reaction R02412. No gene is listed for this step.
6. Shikimate 3-phosphate <=> 5-O-(1-Carboxyvinyl)-3-phosphoshikimate. Phosphoenolpyruvate + Shikimate 3-phosphate <=> Orthophosphate + 5-O-(1-Carboxyvinyl)-3-phosphoshikimate (R03460, EC 2.5.1.19). Catalysed by 3-phosphoshikimate 1-carboxyvinyltransferase: aroA (CRH09_32460).
7. 5-O-(1-Carboxyvinyl)-3-phosphoshikimate <=> Chorismate. 5-O-(1-Carboxyvinyl)-3-phosphoshikimate <=> Chorismate + Orthophosphate (R01714, EC 4.2.3.5). Catalysed by chorismate synthase: CRH09_22565.

## Trans-cinnamate degradation, trans-cinnamate => acetyl-CoA (module M00545, partly present)
1. trans-Cinnamate <=> cis-3-(3-Carboxyethenyl)-3,5-cyclohexadiene-1,2-diol. trans-Cinnamate + Oxygen + NADH + H+ <=> cis-3-(3-Carboxyethenyl)-3,5-cyclohexadiene-1,2-diol + NAD+ (R06783, EC 1.14.12.19). Catalysed by 3-phenylpropionate/trans-cinnamate dioxygenase ferredoxin reductase component: CRH09_09840; 3-phenylpropionate/trans-cinnamate dioxygenase ferredoxin component: CRH09_17825.
2. cis-3-(3-Carboxyethenyl)-3,5-cyclohexadiene-1,2-diol <=> trans-2,3-Dihydroxycinnamate. Reaction R06785. No gene is listed for this step.
3. From the substrate of step 1: trans-Cinnamate <=> trans-3-Hydroxycinnamate. Reaction R06781. No gene is listed for this step.
4. trans-3-Hydroxycinnamate <=> trans-2,3-Dihydroxycinnamate. trans-3-Hydroxycinnamate + Oxygen + NADH + H+ <=> trans-2,3-Dihydroxycinnamate + H2O + NAD+ (R06787, EC 1.14.13.127). Catalysed by 3-(3-hydroxy-phenyl)propionate hydroxylase: CRH09_07880, CRH09_24015.
5. trans-2,3-Dihydroxycinnamate <=> 2-Hydroxy-6-ketononatrienedioate. Reaction R06788. No gene is listed for this step.
6. 2-Hydroxy-6-ketononatrienedioate <=> 2-Hydroxy-2,4-pentadienoate. Reaction R06789. No gene is listed for this step.
7. 2-Hydroxy-2,4-pentadienoate <=> 4-Hydroxy-2-oxopentanoate. Reaction R02601 (CRH09_03195, CRH09_30215), as in step 5 of module M00569.
8. 4-Hydroxy-2-oxopentanoate <=> Acetaldehyde. Reaction R00750 (dmpG, CRH09_31415), as in step 6 of module M00569.
9. Acetaldehyde <=> Acetyl-CoA. Reaction R00228 (CRH09_03200, CRH09_30220), as in step 7 of module M00569.

## Trehalose biosynthesis, D-glucose-1P => trehalose (module M00565, partly present)
1. D-Glucose 1-phosphate <=> ADP-glucose. Reaction R00948 (glgC), as in step 3 of module M00854.
2. ADP-glucose <=> Amylose. Reaction R02421. No gene is listed for this step.
3. Amylose <=> Starch. Reaction R02110 (CRH09_07195, CRH09_28720), as in step 5 of module M00854.
4. Starch <=> Maltodextrin. Starch + n H2O <=> (n+1) Maltodextrin (R11261, EC 3.2.1.68). Catalysed by isoamylase: glgX (CRH09_13005).
5. Maltodextrin <=> 1-alpha-D-[(1->4)-alpha-D-Glucosyl](n-1)-alpha-D-glucopyranoside (R01824, EC 5.4.99.15). Catalysed by (1->4)-alpha-D-glucan 1-alpha-D-glucosylmutase: treY (CRH09_13000).
6. 1-alpha-D-[(1->4)-alpha-D-Glucosyl](n-1)-alpha-D-glucopyranoside <=> alpha,alpha-Trehalose. 1-alpha-D-[(1->4)-alpha-D-Glucosyl](n-1)-alpha-D-glucopyranoside + H2O <=> alpha,alpha-Trehalose + Maltodextrin (R11256, EC 3.2.1.141). Catalysed by maltooligosyltrehalose trehalohydrolase: treZ (CRH09_12885).

## Betaine degradation, bacteria, betaine => pyruvate (module M00975, partly present)
1. Betaine <=> N,N-Dimethylglycine. Reaction R13016. No gene is listed for this step.
2. N,N-Dimethylglycine <=> Sarcosine. N,N-Dimethylglycine + Tetrahydrofolate + Oxygen <=> Sarcosine + 5,10-Methylenetetrahydrofolate + Hydrogen peroxide (R01564, EC 1.5.3.10). Catalysed by dimethylglycine oxidase: CRH09_17885.
3. Sarcosine <=> Glycine. Sarcosine + H2O + Oxygen <=> Glycine + Formaldehyde + Hydrogen peroxide (R00610, EC 1.5.3.1). Catalysed by sarcosine oxidase, subunit alpha: CRH09_17865; sarcosine oxidase, subunit beta: CRH09_17875; sarcosine oxidase, subunit delta: CRH09_17870; sarcosine oxidase, subunit gamma: CRH09_17860. Alternatively: Sarcosine + Tetrahydrofolate + Oxygen <=> Glycine + 5,10-Methylenetetrahydrofolate + Hydrogen peroxide (R12967, EC 1.5.3.24). Catalysed by sarcosine oxidase, subunit alpha: CRH09_17865; sarcosine oxidase, subunit beta: CRH09_17875; sarcosine oxidase, subunit delta: CRH09_17870; sarcosine oxidase, subunit gamma: CRH09_17860.
4. Glycine <=> L-Serine. Reaction R00945 (CRH09_34040), as in step 6 of module M00532.
5. L-Serine <=> Pyruvate. L-Serine <=> Pyruvate + Ammonia (R00220, EC 4.3.1.17, 4.3.1.19). Catalysed by L-serine dehydratase: CRH09_17850; threonine dehydratase: CRH09_07395, CRH09_09715, CRH09_12925, CRH09_13780.

## Coenzyme M biosynthesis (module M00358, partly present)
1. Phosphoenolpyruvate <=> (2R)-O-Phospho-3-sulfolactate. (2R)-O-Phospho-3-sulfolactate <=> Sulfite + Phosphoenolpyruvate (R07476, EC 4.4.1.19). Catalysed by phosphosulfolactate synthase: CRH09_05130.
2. (2R)-O-Phospho-3-sulfolactate <=> (2R)-3-Sulfolactate. (2R)-O-Phospho-3-sulfolactate + H2O <=> (2R)-3-Sulfolactate + Orthophosphate (R05789, EC 3.1.3.71). Catalysed by 2-phosphosulfolactate phosphatase: CRH09_21555.
3. (2R)-3-Sulfolactate <=> 3-Sulfopyruvate. (2R)-3-Sulfolactate + NAD+ <=> 3-Sulfopyruvate + NADH + H+ (R07136, EC 1.1.1.37). Catalysed by malate dehydrogenase: CRH09_22675.
4. 3-Sulfopyruvate <=> Sulfoacetaldehyde. 3-Sulfopyruvate <=> Sulfoacetaldehyde + CO2 (R05774, EC 4.1.1.79). Catalysed by sulfopyruvate decarboxylase subunit alpha: CRH09_32485; sulfopyruvate decarboxylase subunit beta: CRH09_32490.
5. Sulfoacetaldehyde <=> Coenzyme M. Reaction R09153. No gene is listed for this step.

## Pyrimidine degradation, uracil => beta-alanine, thymine => 3-aminoisobutanoate (module M00046, partly present)
1. Uracil <=> 5,6-Dihydrouracil. Reaction R00978 or R00977. No gene is listed for this step.
2. 5,6-Dihydrouracil <=> 3-Ureidopropionate. 5,6-Dihydrouracil + H2O <=> 3-Ureidopropionate (R02269, EC 3.5.2.2). Catalysed by dihydropyrimidinase: hydA (CRH09_17165).
3. 3-Ureidopropionate <=> beta-Alanine. 3-Ureidopropionate + H2O <=> beta-Alanine + CO2 + Ammonia (R00905, EC 3.5.1.6). Catalysed by beta-ureidopropionase: CRH09_17160; beta-ureidopropionase / N-carbamoyl-L-amino-acid hydrolase: CRH09_31285.
4. New starting compound: Thymine <=> (R)-5,6-Dihydrothymine. Reaction R01415 or R11026. No gene is listed for this step.
5. (R)-5,6-Dihydrothymine <=> (R)-3-Ureidoisobutyrate. (R)-5,6-Dihydrothymine + H2O <=> (R)-3-Ureidoisobutyrate (R03055, EC 3.5.2.2). Catalysed by dihydropyrimidinase: hydA.
6. (R)-3-Ureidoisobutyrate <=> (R)-3-Amino-2-methylpropanoate. (R)-3-Ureidoisobutyrate + H2O <=> (R)-3-Amino-2-methylpropanoate + CO2 + Ammonia (R04666, EC 3.5.1.6). Catalysed by beta-ureidopropionase: CRH09_17160; beta-ureidopropionase / N-carbamoyl-L-amino-acid hydrolase: CRH09_31285.

## Tyrosine degradation, tyrosine => homogentisate (module M00044, partly present)
1. L-Tyrosine <=> 3-(4-Hydroxyphenyl)pyruvate. L-Tyrosine + 2-Oxoglutarate <=> 3-(4-Hydroxyphenyl)pyruvate + L-Glutamate (R00734, EC 2.6.1.9). Catalysed by histidinol-phosphate aminotransferase: hisC, CRH09_12085, CRH09_13170, CRH09_14115, CRH09_38685.
2. 3-(4-Hydroxyphenyl)pyruvate <=> Homogentisate. 3-(4-Hydroxyphenyl)pyruvate + Oxygen <=> Homogentisate + CO2 (R02521, EC 1.13.11.27). Catalysed by 4-hydroxyphenylpyruvate dioxygenase: hppD (CRH09_36420).
3. Homogentisate <=> 4-Maleylacetoacetate. Homogentisate + Oxygen <=> 4-Maleylacetoacetate (R02519, EC 1.13.11.5). Catalysed by homogentisate 1,2-dioxygenase: CRH09_37630.
4. 4-Maleylacetoacetate <=> 4-Fumarylacetoacetate. Reaction R03181. No gene is listed for this step.
5. 4-Fumarylacetoacetate <=> Acetoacetate + Fumarate. Acetoacetate + Fumarate <=> 4-Fumarylacetoacetate + H2O (R01364, EC 3.7.1.2). Catalysed by fumarylacetoacetase: fahA (CRH09_37635).

## Semi-phosphorylative Entner-Doudoroff pathway, gluconate => glycerate-3P (module M00308, partly present)
1. D-Gluconic acid <=> 2-Dehydro-3-deoxy-D-gluconate. Reaction R01538. No gene is listed for this step.
2. 2-Dehydro-3-deoxy-D-gluconate <=> 2-Dehydro-3-deoxy-6-phospho-D-gluconate. ATP + 2-Dehydro-3-deoxy-D-gluconate <=> ADP + 2-Dehydro-3-deoxy-6-phospho-D-gluconate (R01541, EC 2.7.1.45). Catalysed by 2-dehydro-3-deoxygluconokinase: CRH09_13585.
3. 2-Dehydro-3-deoxy-6-phospho-D-gluconate <=> D-Glyceraldehyde 3-phosphate + Pyruvate (R05605, EC 4.1.2.14). Catalysed by 2-dehydro-3-deoxyphosphogluconate aldolase / (4S)-4-hydroxy-2-oxoglutarate aldolase: CRH09_13600.
4. D-Glyceraldehyde 3-phosphate <=> 3-Phospho-D-glyceroyl phosphate. Reaction R01061 (gap), as in step 3 of module M00165.
5. 3-Phospho-D-glyceroyl phosphate <=> 3-Phospho-D-glycerate. Reaction R01512 (pgk), as in step 2 of module M00165.

## Molybdenum cofactor biosynthesis, GTP => molybdenum cofactor (module M00880, partly present)
1. GTP <=> (8S)-3',8-Cyclo-7,8-dihydroguanosine 5'-triphosphate. GTP + S-Adenosyl-L-methionine + Reduced acceptor <=> (8S)-3',8-Cyclo-7,8-dihydroguanosine 5'-triphosphate + 5'-Deoxyadenosine + L-Methionine + Acceptor (R09394, EC 4.1.99.22). Catalysed by GTP 3',8-cyclase: CRH09_28965.
2. (8S)-3',8-Cyclo-7,8-dihydroguanosine 5'-triphosphate <=> Precursor Z. (8S)-3',8-Cyclo-7,8-dihydroguanosine 5'-triphosphate + H2O <=> Precursor Z + Diphosphate (R11372, EC 4.6.1.17). Catalysed by cyclic pyranopterin monophosphate synthase: CRH09_28975.
3. Precursor Z <=> Molybdopterin. Precursor Z + 2 Thiocarboxy-[sulfur-carrier protein] <=> Molybdopterin + 2 Sulfur-carrier protein (R09395, EC 2.8.1.12). Catalysed by molybdopterin synthase catalytic subunit: CRH09_28980.
4. Molybdopterin <=> Adenylated molybdopterin. Reaction R09726. No gene is listed for this step.
5. Adenylated molybdopterin <=> Molybdoenzyme molybdenum cofactor. Adenylated molybdopterin + Molybdate <=> Molybdoenzyme molybdenum cofactor + AMP + H2O (R09735, EC 2.10.1.1). Catalysed by molybdopterin molybdotransferase: CRH09_28970, CRH09_32160, CRH09_35445.

## Lysine degradation, bacteria, L-lysine => succinate (module M00956, partly present)
1. L-Lysine <=> Cadaverine. Reaction R00462. No gene is listed for this step.
2. Cadaverine <=> 5-Aminopentanal. Cadaverine + 2-Oxoglutarate <=> 5-Aminopentanal + L-Glutamate (R12214, EC 2.6.1.82). Catalysed by putrescine aminotransferase: CRH09_09600.
3. 5-Aminopentanal <=> 5-Aminopentanoate. Reaction R12215. No gene is listed for this step.
4. 5-Aminopentanoate <=> 5-Oxopentanoate. 5-Aminopentanoate + 2-Oxoglutarate <=> 5-Oxopentanoate + L-Glutamate (R02274, EC 2.6.1.48). Catalysed by 4-aminobutyrate aminotransferase / (S)-3-amino-2-methylpropionate transaminase / 5-aminovalerate transaminase: gabT.
5. 5-Oxopentanoate <=> Glutarate. 5-Oxopentanoate + NAD+ + H2O <=> Glutarate + NADH + H+ (R02401, EC 1.2.1.20). Catalysed by succinate-semialdehyde dehydrogenase / glutarate-semialdehyde dehydrogenase: gabD2, CRH09_07670, CRH09_18200, CRH09_25830, CRH09_26930, CRH09_35635.
6. Glutarate + 2-Oxoglutarate <=> (S)-2-Hydroxyglutarate + Succinate. Reaction R12216. No gene is listed for this step.
7. (S)-2-Hydroxyglutarate <=> 2-Oxoglutarate. (S)-2-Hydroxyglutarate + Quinone <=> 2-Oxoglutarate + Hydroquinone (R12217, EC 1.1.5.13). Catalysed by (S)-2-hydroxyglutarate dehydrogenase: CRH09_39300.

## Ergothioneine biosynthesis, bacteria, histidine => ergothioneine (module M01062, partly present)
1. L-Glutamate + L-Cysteine <=> gamma-L-Glutamyl-L-cysteine. ATP + L-Glutamate + L-Cysteine <=> ADP + Orthophosphate + gamma-L-Glutamyl-L-cysteine (R00894, EC 6.3.2.2). Catalysed by glutamate---cysteine ligase: egtA (CRH09_34710); glutamate---cysteine ligase / carboxylate-amine ligase: CRH09_21270, CRH09_37580.
2. New starting compound: L-Histidine <=> Hercynine. L-Histidine + 3 S-Adenosyl-L-methionine + H+ <=> Hercynine + 3 S-Adenosyl-L-homocysteine (R01169, EC 2.1.1.44). Catalysed by L-histidine Nalpha-methyltransferase: egtD (CRH09_33200), egtD (CRH09_34695).
3. gamma-L-Glutamyl-L-cysteine + Hercynine <=> gamma-L-Glutamyl-S-(hercyn-2-yl)-L-cysteine S-oxide. Hercynine + gamma-L-Glutamyl-L-cysteine + Oxygen <=> gamma-L-Glutamyl-S-(hercyn-2-yl)-L-cysteine S-oxide + H2O (R11013, EC 1.14.99.50). Catalysed by gamma-glutamyl hercynylcysteine S-oxide synthase: CRH09_34705.
4. gamma-L-Glutamyl-S-(hercyn-2-yl)-L-cysteine S-oxide <=> S-(Hercyn-2-yl)-L-cysteine S-oxide. gamma-L-Glutamyl-S-(hercyn-2-yl)-L-cysteine S-oxide + H2O <=> S-(Hercyn-2-yl)-L-cysteine S-oxide + L-Glutamate (R11021, EC 3.5.1.118). Catalysed by gamma-glutamyl hercynylcysteine S-oxide hydrolase: egtC (CRH09_34700).
5. S-(Hercyn-2-yl)-L-cysteine S-oxide <=> Ergothioneine. Reaction R11023. No gene is listed for this step.

## Phenylalanine biosynthesis, chorismate => phenylpyruvate => phenylalanine (module M00024, partly present)
1. Chorismate <=> Prephenate (R01715, EC 5.4.99.5). Catalysed by chorismate mutase: CRH09_00315, CRH09_35265, CRH09_35630.
2. Prephenate <=> Phenylpyruvate. Prephenate <=> Phenylpyruvate + H2O + CO2 (R01373, EC 4.2.1.51, 4.2.1.91). Catalysed by cyclohexadienyl dehydratase: CRH09_22090; prephenate dehydratase: CRH09_00600.
3. Phenylpyruvate <=> L-Phenylalanine. L-Phenylalanine + 2-Oxoglutarate <=> Phenylpyruvate + L-Glutamate (R00694, EC 2.6.1.9). Catalysed by histidinol-phosphate aminotransferase: hisC, CRH09_12085, CRH09_13170, CRH09_14115, CRH09_38685.

## C1-unit interconversion, prokaryotes (module M00140, partly present)
1. Tetrahydrofolate <=> 5,10-Methylenetetrahydrofolate. Reaction R00945 (CRH09_34040), as in step 6 of module M00532.
2. 5,10-Methylenetetrahydrofolate <=> 5,10-Methenyltetrahydrofolate. 5,10-Methylenetetrahydrofolate + NADP+ <=> 5,10-Methenyltetrahydrofolate + NADPH (R01220, EC 1.5.1.5). Catalysed by methylenetetrahydrofolate dehydrogenase (NADP+) / methenyltetrahydrofolate cyclohydrolase: CRH09_16900.
3. 5,10-Methenyltetrahydrofolate <=> 10-Formyltetrahydrofolate. 5,10-Methenyltetrahydrofolate + H2O <=> 10-Formyltetrahydrofolate + H+ (R01655, EC 3.5.4.9). Catalysed by methylenetetrahydrofolate dehydrogenase (NADP+) / methenyltetrahydrofolate cyclohydrolase: CRH09_16900; methenyltetrahydrofolate cyclohydrolase: CRH09_16915.
4. 10-Formyltetrahydrofolate <=> Tetrahydrofolate. Reaction R00943. No gene is listed for this step.

## Histidine degradation, histidine => N-formiminoglutamate => glutamate (module M00045, partly present)
1. L-Histidine <=> Urocanate. L-Histidine <=> Urocanate + Ammonia (R01168, EC 4.3.1.3). Catalysed by histidine ammonia-lyase: hutH (CRH09_31295).
2. Urocanate <=> 4-Imidazolone-5-propanoate. 4-Imidazolone-5-propanoate <=> Urocanate + H2O (R02914, EC 4.2.1.49). Catalysed by urocanate hydratase: CRH09_31290.
3. 4-Imidazolone-5-propanoate <=> N-Formimino-L-glutamate. 4-Imidazolone-5-propanoate + H2O <=> N-Formimino-L-glutamate (R02288, EC 3.5.2.7). Catalysed by imidazolonepropionase: CRH09_31275.
4. N-Formimino-L-glutamate <=> N-Formyl-L-glutamate. Reaction R02286. No gene is listed for this step.
5. N-Formyl-L-glutamate <=> L-Glutamate. Reaction R00525. No gene is listed for this step.

## Isoleucine biosynthesis, pyruvate => 2-oxobutanoate (module M00535, partly present)
1. Pyruvate <=> (R)-2-Methylmalate. Reaction R07399. No gene is listed for this step.
2. (R)-2-Methylmalate <=> 2-Methylmaleate. (R)-2-Methylmalate <=> 2-Methylmaleate + H2O (R03896, EC 4.2.1.35). Catalysed by 3-isopropylmalate/(R)-2-methylmalate dehydratase large subunit: leuC; 3-isopropylmalate/(R)-2-methylmalate dehydratase small subunit: leuD.
3. 2-Methylmaleate <=> D-erythro-3-Methylmalate. 2-Methylmaleate + H2O <=> D-erythro-3-Methylmalate (R03898, EC 4.2.1.35). Catalysed by 3-isopropylmalate/(R)-2-methylmalate dehydratase large subunit: leuC; 3-isopropylmalate/(R)-2-methylmalate dehydratase small subunit: leuD.
4. D-erythro-3-Methylmalate <=> 2-Oxobutanoate. 2-Oxobutanoate + CO2 + NADH + H+ <=> D-erythro-3-Methylmalate + NAD+ (R00994, EC 1.1.1.85). Catalysed by 3-isopropylmalate dehydrogenase: CRH09_13365, CRH09_28380.

## Dissimilatory nitrate reduction, nitrate => ammonia (module M00530, partly present)
1. Nitrate <=> Nitrite. Nitrite + Acceptor + H2O <=> Nitrate + Reduced acceptor (R00798, EC 1.7.99.-). Catalysed by nitrate reductase gamma subunit: CRH09_33660. Alternatively: Nitrate + Hydroquinone <=> Nitrite + Quinone + H2O (R09497, EC 1.7.5.1). Catalysed by nitrate reductase gamma subunit: CRH09_33660.
2. Nitrite <=> Ammonia. Ammonia + 3 NAD+ + 2 H2O <=> Nitrite + 3 NADH + 3 H+ (R00787, EC 1.7.1.15). Catalysed by nitrite reductase (NADH) large subunit: CRH09_32315; nitrite reductase (NADH) small subunit: nirD (CRH09_32310).

## dTDP-L-mycarose biosynthesis (module M00798, partly present)
1. dTDP-4-oxo-6-deoxy-D-glucose <=> dTDP-3,4-dioxo-2,6-dideoxy-D-glucose. dTDP-4-oxo-6-deoxy-D-glucose <=> dTDP-3,4-dioxo-2,6-dideoxy-D-glucose + H2O (R05518, EC 4.2.1.159). Catalysed by dTDP-4-dehydro-6-deoxy-alpha-D-glucopyranose 2,3-dehydratase: CRH09_07965, CRH09_20630.
2. dTDP-3,4-dioxo-2,6-dideoxy-D-glucose <=> dTDP-4-oxo-2,6-dideoxy-D-allose. dTDP-3,4-dioxo-2,6-dideoxy-D-glucose + NADPH + H+ <=> dTDP-4-oxo-2,6-dideoxy-D-allose + NADP+ (R11051, EC 1.1.1.-). Catalysed by NDP-hexose C3-ketoreductase / dTDP-4-oxo-2-deoxy-alpha-D-pentos-2-ene 2,3-reductase: CRH09_07940.
3. dTDP-4-oxo-2,6-dideoxy-D-allose <=> dTDP-3-methyl-4-oxo-2,6-dideoxy-D-glucose. Reaction R08933. No gene is listed for this step.
4. dTDP-3-methyl-4-oxo-2,6-dideoxy-D-glucose <=> dTDP-3-methyl-4-oxo-2,6-dideoxy-L-allose (R08934, EC 5.1.3.-). Catalysed by 5-epimerase: CRH09_07945.
5. dTDP-3-methyl-4-oxo-2,6-dideoxy-L-allose <=> dTDP-L-mycarose. Reaction R06436. No gene is listed for this step.

## Guanine ribonucleotide degradation, GMP => Urate (module M00959, partly present)
1. GMP <=> Guanosine. GMP + H2O <=> Guanosine + Orthophosphate (R01227, EC 3.1.3.5). Catalysed by 5'-nucleotidase: CRH09_16345; 5'-nucleotidase: CRH09_37795.
2. Guanosine <=> Guanine. Guanosine + Orthophosphate <=> Guanine + alpha-D-Ribose 1-phosphate (R02147, EC 2.4.2.1). Catalysed by purine-nucleoside phosphorylase: CRH09_06395; purine-nucleoside/S-methyl-5'-thioadenosine phosphorylase / adenosine deaminase: CRH09_12695.
3. Guanine <=> Xanthine. Reaction R01676. No gene is listed for this step.
4. Xanthine <=> Urate. Reaction R02103 (CRH09_25960, CRH09_25955, CRH09_25950), as in step 1 of module M00546.

## Thiamine salvage pathway, HMP/HET => TMP (module M00899, partly present)
1. 5-(2-Hydroxyethyl)-4-methylthiazole <=> 4-Methyl-5-(2-phosphooxyethyl)thiazole. Reaction R04448. No gene is listed for this step.
2. New starting compound: 4-Amino-5-hydroxymethyl-2-methylpyrimidine <=> 4-Amino-2-methyl-5-(phosphooxymethyl)pyrimidine. ATP + 4-Amino-5-hydroxymethyl-2-methylpyrimidine <=> ADP + 4-Amino-2-methyl-5-(phosphooxymethyl)pyrimidine (R03471, EC 2.7.1.49). Catalysed by hydroxymethylpyrimidine/phosphomethylpyrimidine kinase: thiD.
3. 4-Amino-2-methyl-5-(phosphooxymethyl)pyrimidine <=> 4-Amino-5-hydroxymethyl-2-methylpyrimidine diphosphate. Reaction R04509 (thiD), as in step 7 of module M00895.
4. 4-Amino-5-hydroxymethyl-2-methylpyrimidine diphosphate + 4-Methyl-5-(2-phosphooxyethyl)thiazole <=> Thiamin monophosphate. 4-Amino-5-hydroxymethyl-2-methylpyrimidine diphosphate + 4-Methyl-5-(2-phosphooxyethyl)thiazole <=> Diphosphate + Thiamin monophosphate (R03223, EC 2.5.1.3). Catalysed by thiamine-phosphate pyrophosphorylase: CRH09_37740.

## GABA biosynthesis, eukaryotes, putrescine => GABA (module M00135, partly present)
1. Putrescine <=> N-Acetylputrescine. Reaction R01156. No gene is listed for this step.
2. N-Acetylputrescine <=> N4-Acetylaminobutanal. N-Acetylputrescine + H2O + Oxygen <=> N4-Acetylaminobutanal + Ammonia + Hydrogen peroxide (R04025, EC 1.4.3.4). Catalysed by monoamine oxidase: CRH09_09550, CRH09_31970.
3. N4-Acetylaminobutanal <=> 4-Acetamidobutanoate. N4-Acetylaminobutanal + NAD+ + H2O <=> 4-Acetamidobutanoate + NADH + H+ (R05050, EC 1.2.1.3). Catalysed by aldehyde dehydrogenase (NAD+): CRH09_02435, CRH09_05255, CRH09_19545.
4. 4-Acetamidobutanoate <=> 4-Aminobutanoate. Reaction R01987. No gene is listed for this step.

## Acylglycerol degradation (module M00098, partly present)
1. Triacylglycerol <=> 1,2-Diacyl-sn-glycerol. Triacylglycerol + H2O <=> 1,2-Diacyl-sn-glycerol + Fatty acid (R02250, EC 3.1.1.3). Catalysed by triacylglycerol lipase: CRH09_02975, CRH09_21415, CRH09_24245, CRH09_25730, CRH09_26805, CRH09_26815, CRH09_30200, CRH09_34420, CRH09_34475.
2. 1,2-Diacyl-sn-glycerol <=> 1-Acylglycerol. 1,2-Diacyl-sn-glycerol + H2O <=> 1-Acylglycerol + Fatty acid (R02687, EC 3.1.1.3). Catalysed by triacylglycerol lipase: CRH09_02975, CRH09_21415, CRH09_24245, CRH09_25730, CRH09_26805, CRH09_26815, CRH09_30200, CRH09_34420, CRH09_34475.
3. 1-Acylglycerol <=> Glycerol. Reaction R01351. No gene is listed for this step.

## Catechol ortho-cleavage, catechol => 3-oxoadipate (module M00568, partly present)
1. Catechol <=> cis,cis-Muconate. Catechol + Oxygen <=> cis,cis-Muconate (R00817, EC 1.13.11.1). Catalysed by catechol 1,2-dioxygenase: CRH09_20740.
2. cis,cis-Muconate <=> (S)-5-Oxo-2,5-dihydrofuran-2-acetate. Reaction R06989. No gene is listed for this step.
3. (S)-5-Oxo-2,5-dihydrofuran-2-acetate <=> 2-Oxo-2,3-dihydrofuran-5-acetate. Reaction R06990. No gene is listed for this step.
4. 2-Oxo-2,3-dihydrofuran-5-acetate <=> 3-Oxoadipate. 2-Oxo-2,3-dihydrofuran-5-acetate + H2O <=> 3-Oxoadipate (R02991, EC 3.1.1.24). Catalysed by 3-oxoadipate enol-lactonase: CRH09_05985, pcaD (CRH09_18565), CRH09_34980, CRH09_34990.

## Neocarzinostatin naphthoate moiety biosynthesis, malonyl-CoA => 2-hydroxy-5-methyl-1-naphthoate => 2-hydroxy-7-methoxy-5-methyl-1-naphthoyl-CoA (module M00830, partly present)
1. Malonyl-CoA <=> 2-Hydroxy-5-methyl-1-naphthoate. Reaction R11125. No gene is listed for this step.
